mko_add_c0_from_modelseed (xinlia/BuildGEM): Terpenoid backbone biosynthesis
Organism: Methylomonas koyamae
12 reactions.
The model file names no subsystems; reactions are grouped by the subsystem or pathway that their identifiers have in BiGG, VMH, KEGG or MetaCyc, so a group may be only a fragment of its pathway.

- 2-C-methyl-D-erythritol4-phosphate + NADP → NADPH + H+ + 1-deoxy-D-xylulose5-phosphate in the cytosol. 1-Deoxy-D-xylulose-5-phosphate isomeroreductase (EC 1.1.1.267), no gene assigned.
- CTP + 2-C-methyl-D-erythritol4-phosphate → 4--cytidine5-diphospho-2-C-methyl-D-erythritol + PPi in the cytosol. CTP: 2-C-Methyl-D-erythritol 4-phosphate cytidylyltransferase (EC 2.7.7.60), no gene assigned.
- ATP + 4--cytidine5-diphospho-2-C-methyl-D-erythritol → 2-phospho-4--cytidine5-diphospho-2-C-methyl-D-erythritol + ADP + H+ in the cytosol. ATP:4-(Cytidine 5'-diphospho)-2-C-methyl-D-erythritol 2-phosphotransferase (EC 2.7.1.148), no gene assigned.
- 2-phospho-4--cytidine5-diphospho-2-C-methyl-D-erythritol → 2-C-methyl-D-erythritol2-4-cyclodiphosphate + CMP in the cytosol. 2-Phospho-4-(cytidine 5'-diphospho)-2-C-methyl-D-erythritol CMP-lyase (cyclizing) (EC 4.6.1.12), no gene assigned.
- 2 H+ + 2-C-methyl-D-erythritol2-4-cyclodiphosphate + 2 Reducedferredoxin → 1-Hydroxy-2-methyl-2-butenyl 4-diphosphate + H2O + 2 Oxidizedferredoxin in the cytosol. (E)-4-hydroxy-3-methylbut-2-en-1-yl-diphosphate:oxidized ferredoxinoxidoreductase (hydrating) (EC 1.17.7.1), no gene assigned.
- NADH + H+ + 1-Hydroxy-2-methyl-2-butenyl 4-diphosphate → DMAPP + H2O + NAD in the cytosol. 1-hydroxy-2-methyl-2-(E)-butenyl 4-diphosphate reductase (dmpp) (EC 1.17.1.2), no gene assigned.
- Isopentenyldiphosphate + DMAPP → Geranyldiphosphate + PPi + H+ in the cytosol. Dimethylallyl-diphosphate:isopentenyl-diphosphate (EC 2.5.1.1), no gene assigned.
- Isopentenyldiphosphate + Geranyldiphosphate → PPi + H+ + Farnesyldiphosphate in the cytosol. Geranyl-diphosphate:isopentenyl-diphosphate geranyltrans-transferase (EC 2.5.1.10), no gene assigned.
- 5 Isopentenyldiphosphate + Farnesyldiphosphate → Farnesylfarnesylgeraniol + 5 PPi + 5 H+ in the cytosol. (2E,6E)-farnesyl-diphosphate:isopentenyl-diphosphate farnesyltranstransferase (adding 5 isopentenyl units) (EC 2.5.1.90), no gene assigned.
- NADPH + H+ + 1-Hydroxy-2-methyl-2-butenyl 4-diphosphate → H2O + NADP + Isopentenyldiphosphate in the cytosol. isopentenyl-diphosphate:NAD(P)+ oxidoreductase (EC 1.17.1.2), no gene assigned.
- 7 Isopentenyldiphosphate + trans,trans,cis-Geranylgeranyl diphosphate → 7 PPi + 7 H+ + Bactoprenyl diphosphate in the cytosol. (2E,6E)-farnesyl-diphosphate:isopentenyl-diphosphate cistransferase (adding 8 isopentenyl units) (EC 2.5.1.31), no gene assigned.
- S-Farnesyl protein + H2O → Peptide + Protein C-terminal S-farnesyl-L-cysteine in the cytosol. CAAX protease (EC 3.4.22.-, 3.4.24.84), no gene assigned.